Lactobacillus rhamnosus strain Lrh27 (Tjmoutinho/Lactobacillus): Glycine, serine and threonine metabolism
Organism: Lacticaseibacillus rhamnosus
21 reactions and 23 genes.
The model file names no subsystems; reactions are grouped by the subsystem or pathway that their identifiers have in BiGG, VMH, KEGG or MetaCyc, so a group may be only a fragment of its pathway.

1. ATP:L-aspartate 4-phosphotransferase, EC 2.7.2.4
   ATP + L-Aspartate <-> ADP + 4-Phospho-L-aspartate  (cytosol)
   Genes: 47715_._159_._peg_._1287 or 47715_._159_._peg_._910

2. L-Aspartate-4-semialdehyde:NADP+ oxidoreductase (phosphorylating), EC 1.2.1.11
   NADPH + H+ + 4-Phospho-L-aspartate -> NADP + Phosphate + L-Aspartate4-semialdehyde  (cytosol)
   Genes: 47715_._159_._peg_._908 or 47715_._159_._peg_._908

3. L-Homoserine:NAD+ oxidoreductase, EC 1.1.1.3
   NAD + L-Homoserine <-> NADH + H+ + L-Aspartate4-semialdehyde  (cytosol)
   Genes: 47715_._159_._peg_._1286 or 47715_._159_._peg_._1286

4. L-Homoserine:NADP+ oxidoreductase, EC 1.1.1.3
   NADP + L-Homoserine <-> NADPH + H+ + L-Aspartate4-semialdehyde  (cytosol)
   Genes: 47715_._159_._peg_._1286 or 47715_._159_._peg_._1286

5. ATP:(R)-glycerate 3-phosphotransferase, EC 2.7.1.31
   ATP + Glycerate <-> ADP + H+ + 3-Phosphoglycerate  (cytosol)
   Genes: 47715_._159_._peg_._671

6. 3-Phospho-D-glycerate:NAD+ 2-oxidoreductase, EC 1.1.1.95
   NAD + 3-Phosphoglycerate <-> NADH + H+ + 3-Phosphonooxypyruvate  (cytosol)
   Genes: 47715_._159_._peg_._1841

7. D-Glycerate:NADP+ 2-oxidoreductase, EC 1.1.1.79, 1.1.1.81
   NADP + Glycerate <-> NADPH + H+ + Hydroxypyruvate  (cytosol)
   Genes: 47715_._159_._peg_._1497 or 47715_._159_._peg_._1497

8. D-Glycerate:NAD+ 2-oxidoreductase, EC 1.1.1.26, 1.1.1.29, 1.1.1.81
   NAD + Glycerate <-> NADH + H+ + Hydroxypyruvate  (cytosol)
   Genes: 47715_._159_._peg_._1497 or 47715_._159_._peg_._1497 or 47715_._159_._peg_._1497

9. ATP:L-homoserine O-phosphotransferase, EC 2.7.1.39
   ATP + L-Homoserine <-> ADP + H+ + O-Phospho-L-homoserine  (cytosol)
   Genes: 47715_._159_._peg_._1284

10. O-phospho-L-homoserine phosphate-lyase (adding water;L-threonine-forming), EC 4.2.3.1, 4.2.99.2
   H2O + O-Phospho-L-homoserine -> Phosphate + L-Threonine  (cytosol)
   Genes: 47715_._159_._peg_._1285

11. rxn12191, EC 1.1.1.-, 1.1.1.1
   NADP + Choline <-> NADPH + H+ + Betaine aldehyde  (cytosol)
   Genes: 47715_._159_._peg_._2537 or 47715_._159_._peg_._2668

12. choline dehydrogenase, EC 1.1.1.1
   NAD + Choline <-> NADH + H+ + Betaine aldehyde  (cytosol)
   Genes: 47715_._159_._peg_._2537 or 47715_._159_._peg_._2668

13. L-cystathionine cysteine-lyase (deaminating; 2-oxobutanoate-forming), EC 4.4.1.1
   H2O + Cystathionine -> NH3 + L-Cysteine + 2-Oxobutyrate  (cytosol)
   Genes: 47715_._159_._peg_._3127 or 47715_._159_._peg_._691

14. L-serine hydro-lyase (adding hydrogen sulfide, L-cysteine-forming), EC 4.2.1.22
   L-Serine + H+ + H2S <-> H2O + L-Cysteine  (cytosol)
   Genes: 47715_._159_._peg_._3126

15. S-Adenosyl-L-methionine:glycine N-methyltransferase, EC 2.1.1.156, 2.1.1.162, 2.1.1.20
   S-Adenosyl-homocysteine + H+ + Sarcosine -> S-Adenosyl-L-methionine + Glycine  (cytosol)

16. 5,10-Methylenetetrahydrofolate:glycine hydroxymethyltransferase, EC 2.1.2.1
   H2O + Glycine + 5-10-Methylenetetrahydrofolate <-> L-Serine + Tetrahydrofolate  (cytosol)
   Genes: 47715_._159_._peg_._2325

17. L-serine ammonia-lyase, EC 4.2.1.13, 4.3.1.17, 4.3.1.19
   L-Serine -> NH3 + Pyruvate  (cytosol)
   Genes: 47715_._159_._peg_._2282 and 47715_._159_._peg_._2283

18. L-serine hydro-lyase [adding 1-C-(indol-3-yl)glycerol 3-phosphate; L-tryptophan and glyceraldehyde-3-phosphate-forming], EC 4.2.1.20
   L-Serine + Indoleglycerol phosphate -> H2O + L-Tryptophan + Glyceraldehyde3-phosphate  (cytosol)
   Genes: 47715_._159_._peg_._928 and 47715_._159_._peg_._929

19. S-aminomethyldihydrolipoylprotein:(6S)-tetrahydrofolate aminomethyltransferase (ammonia-forming), EC 2.1.2.10
   Tetrahydrofolate + S-Aminomethyldihydrolipoylprotein -> NH3 + 5-10-Methylenetetrahydrofolate + Dihydrolipolprotein  (cytosol)
   Genes: 47715_._159_._peg_._2306 or 47715_._159_._peg_._1861

20. dihydrolipoylprotein:NAD+ oxidoreductase, EC 1.8.1.4
   NAD + Dihydrolipolprotein <-> NADH + H+ + Lipoylprotein  (cytosol)
   Genes: 47715_._159_._peg_._2306 or 47715_._159_._peg_._2306

21. L-Arginine:glycine amidinotransferase, EC 2.1.4.1
   Glycine + L-Arginine <-> Ornithine + Glycocyamine  (cytosol)
   Genes: 47715_._159_._peg_._1958 or 47715_._159_._peg_._3035

Genes: 47715_._159_._peg_._2282, 47715_._159_._peg_._2283, 47715_._159_._peg_._2306, 47715_._159_._peg_._1287, 47715_._159_._peg_._910, 47715_._159_._peg_._671, 47715_._159_._peg_._2325, 47715_._159_._peg_._1286, 47715_._159_._peg_._908, 47715_._159_._peg_._1497, 47715_._159_._peg_._1284, 47715_._159_._peg_._1958, 47715_._159_._peg_._3035, 47715_._159_._peg_._2537, 47715_._159_._peg_._2668, 47715_._159_._peg_._1285, 47715_._159_._peg_._3126, 47715_._159_._peg_._1841, 47715_._159_._peg_._1861, 47715_._159_._peg_._3127, 47715_._159_._peg_._691, 47715_._159_._peg_._928, 47715_._159_._peg_._929